universal_model_io (krotlkpt/D_glgC_FBA): Glycine, serine and threonine metabolism
Organism: an organism or community that the file does not name
57 reactions.
The model file names no subsystems; reactions are grouped by the subsystem or pathway that their identifiers have in BiGG, VMH, KEGG or MetaCyc, so a group may be only a fragment of its pathway.

1. Glycine hydroxymethyltransferase  reversible  mitochondrial (GHMT2rm), EC 2.1.2.1
   L-Serine + 5,6,7,8-Tetrahydrofolate -> Glycine + H2O + 5,10-Methylenetetrahydrofolate  (mitochondrion)

2. Glycine cleavage complex  lipoamide   mitochondrial (GCC2am), EC 1.4.4.2
   Glycine + H+ + Lipoamide C8H15NOS2 -> S aminomethyldihydrolipoamide C9H21N2OS2 + CO2  (mitochondrion)

3. Glycine cleavage system  lipoamide  irreversible  mitochondrial (GCC2bim), EC 2.1.2.10
   S aminomethyldihydrolipoamide C9H21N2OS2 + 5,6,7,8-Tetrahydrofolate -> Dihydrolipoamide C8H17NOS2 + 5,10-Methylenetetrahydrofolate + Ammonium  (mitochondrion)

4. Glycine C-acetyltransferase (GLYATm), EC 2.3.1.29, 2.3.1.37
   Acetyl-CoA + Glycine -> L-2-Amino-3-oxobutanoate + CoA  (mitochondrion)

5. L-2-amino-3-oxobutanoate decarboxylation, mitochondrial  (spontaneous) (AOBUTDsm), EC 1.1.1.381
   L-2-Amino-3-oxobutanoate + H+ -> Aminoacetone + CO2  (mitochondrion)

6. Glycine dehydrogenase (decarboxylating) (GLYDHD), EC 1.4.4.2
   Glycine + Lipoylprotein S2X -> S Aminomethyldihydrolipoylprotein CH6NS2X + CO2  (mitochondrion)

7. Glycine cleavage complex  lipoylprotein  irreversible  mitochondrial (GCCbim), EC 2.1.2.10
   S Aminomethyldihydrolipoylprotein CH6NS2X + 5,6,7,8-Tetrahydrofolate -> Dihydrolipolprotein H2S2X + 5,10-Methylenetetrahydrofolate + Ammonium  (mitochondrion)

8. Glycine cleavage complex  lipoylprotein   mitochondrial (GCCcm), EC 1.8.1.4
   Dihydrolipolprotein H2S2X + NAD+ -> H+ + Lipoylprotein S2X + NADH  (mitochondrion)

9. Glycine cleavage complex  lipoylprotein   mitochondrial (GCCam), EC 1.4.4.2
   Glycine + H+ + Lipoylprotein S2X -> S Aminomethyldihydrolipoylprotein CH6NS2X + CO2  (mitochondrion)

10. Glycine---tRNA ligase, mitochondria (GLYTLm), EC 6.1.1.14
   ATP C10H12N5O13P3 + Glycine + TRNA(Gly) -> AMP C10H12N5O7P + Glycyl-tRNA(Gly) + Diphosphate  (mitochondrion)

11. 5 aminolevulinate synthase (ALASm), EC 2.3.1.37
   Glycine + H+ + Succinyl-CoA -> 5-Amino-4-oxopentanoate + CO2 + CoA  (mitochondrion)

12. Glycine-cleavage complex (GCCa), EC 1.4.4.2
   Glycine + H+ + Lipoylprotein S2X -> S Aminomethyldihydrolipoylprotein CH6NS2X + CO2  (cytosol)

13. 2-Oxobutanoate dehydrogenase, cytosolic (OBDHc)
   2-Oxobutanoate + CoA + NAD+ -> CO2 + NADH + Propanoyl-CoA  (cytosol)

14. Choline dehydrogenase (FAD acceptor), mitochondrial (CHOLD2m), EC 1.1.99.1
   Choline C5H14NO + FAD -> Betaine aldehyde + FADH2  (mitochondrion)

15. Betaine-aldehyde dehydrogenase, mitochondrial (BETALDHxm), EC 1.2.1.8
   Betaine aldehyde + H2O + NAD+ -> Glycine betaine + 2 H+ + NADH  (mitochondrion)

16. Sarcosine oxidase, peroxisomal (SARCOXp), EC 1.5.3.1
   H2O + O2 + Sarcosine C3H7NO2 -> Formaldehyde + Glycine + Hydrogen peroxide  (peroxisome)

17. Acetyl-CoA:glycine C-acetyltransferase (GLYATx), EC 2.3.1.29, 2.3.1.37
   Acetyl-CoA + Glycine -> L-2-Amino-3-oxobutanoate + CoA + H+  (peroxisome)

18. L-2-amino-3-oxobutanoate decarboxylation (spontaneous) (AOBUTDxs), EC 1.1.1.381
   L-2-Amino-3-oxobutanoate + H+ -> Aminoacetone + CO2  (peroxisome)

19. Amine oxidase, glyoxysomal (AMO), EC 1.4.3.21, 1.4.3.4, 1.4.3.6
   Aminoacetone + H2O + H+ + O2 -> Hydrogen peroxide + Methylglyoxal + Ammonium  (peroxisome)

20. Glycine oxidase, perixosomal (GLYOp), EC 1.4.3.19, 1.4.3.3
   Glycine + H2O + O2 -> Glyoxylate + Hydrogen peroxide + Ammonium  (peroxisome)

21. L-Serine hydro-lyase (SERHL), EC 4.3.1.17
   L-Serine -> 2-Aminoacrylate + H2O  (cytosol)

22. 2-Aminoacrylate hydrolysis (2AMACHYD), EC 4.3.1.17
   2-Aminoacrylate + H2O -> Ammonium + Pyruvate  (cytosol)

23. Serine-pyruvate aminotransferase (irreversible), peroxisomal (SPTix), EC 2.6.1.51
   Pyruvate + L-Serine -> L-Alanine + Hydroxypyruvate  (peroxisome)

24. L-threonine 3-dehydrogenase, mitochondrial (R01465m), EC 1.1.1.103
   NAD+ + L-Threonine -> L-2-Amino-3-oxobutanoate + H+ + NADH  (mitochondrion)

25. Glycolate dehydrogenase (GCLDH)
   Oxidized ferredoxin + Glycolate C2H3O3 -> Reduced ferredoxin + Glyoxylate  (mitochondrion)

26. Glycine transaminase (GLYTA_1), EC 2.6.1.4, 2.6.1.44
   L-Glutamate + Glyoxylate -> 2-Oxoglutarate + Glycine  (mitochondrion)

27. Serine--glyoxylate aminotransferase (SGAT), EC 2.6.1.45
   Glyoxylate + L-Serine -> Glycine + Hydroxypyruvate  (mitochondrion)

28. Glycerate dehydrogenase, mitochondrial (GLYCDH_1), EC 1.1.1.26, 1.1.1.29, 1.1.1.81
   H+ + Hydroxypyruvate + NADH -> (R)-Glycerate + NAD+  (mitochondrion)

29. ATP:(R)-glycerate 3-phosphotransferase (GLYPT), EC 2.7.1.31
   ATP C10H12N5O13P3 + (R)-Glycerate -> 3-Phospho-D-glycerate + ADP C10H12N5O10P2 + H+  (chloroplast)

30. Phosphoglycerate dehydrogenase (PGLYDH), EC 1.1.1.95
   3-Phospho-D-glycerate + NAD+ -> 3-Phosphohydroxypyruvate + H+ + NADH  (chloroplast)

31. Phosphoserine aminotransferase (PSAT), EC 2.6.1.52
   3-Phosphohydroxypyruvate + L-Glutamate -> 2-Oxoglutarate + O-Phospho-L-serine  (chloroplast)

32. Phosphoserine phosphatase (PSP), EC 3.1.3.3
   H2O + O-Phospho-L-serine -> Phosphate + L-Serine  (chloroplast)

33. Threonine ammonia-lyase (serine) (THRAL), EC 4.3.1.15, 4.3.1.17, 4.3.1.19
   L-Serine -> Ammonium + Pyruvate  (chloroplast)

34. Homoserine kinase (HSK_1), EC 2.7.1.39
   ATP C10H12N5O13P3 + L-Homoserine -> ADP C10H12N5O10P2 + H+ + O-Phospho-L-homoserine  (chloroplast)

35. Threonine synthase (THRS_1), EC 4.2.3.1
   H2O + O-Phospho-L-homoserine -> Phosphate + L-Threonine  (chloroplast)

36. Threonine aldolase (THRA_1), EC 4.1.2.48, 4.1.2.5
   L-Threonine -> Acetaldehyde + Glycine  (chloroplast)

37. Phosphoglycolate phosphatase, chloroplast (PGLYCPh), EC 3.1.3.18
   2-Phosphoglycolate + H2O -> Glycolate C2H3O3 + Phosphate  (chloroplast)

38. Serine racemase (SERR), EC 5.1.1.10, 5.1.1.18
   L-Serine -> D-Serine  (cytosol)

39. ABAH
   2-Octaprenyl-3-methyl-6-methoxy- 1,4-benzoquinol + S-Adenosyl-L-methionine -> S-Adenosyl-L-homocysteine + H+ + Ubiquinone-8  (cytosol)

40. Aminoacetaldehyde CO2 ligase  spontaneous reaction (AALDCDLsi)
   2-Aminomalonate semialdehyde + H+ -> Aminoacetaldehyde + CO2  (cytosol)

41. DABAAT, EC 2.6.1.76
   L-2,4-Diaminobutanoate + 2-Oxoglutarate + 2 H+ -> L-Aspartate 4-semialdehyde + L-Glutamate  (cytosol)

42. L-serine ammonia-lyase (SER_AL), EC 4.3.1.15, 4.3.1.17, 4.3.1.19
   L-Serine -> H+ + Ammonia + Pyruvate  (cytosol)

43. GCC2, EC 2.1.2.10
   S aminomethyldihydrolipoamide C9H21N2OS2 + 5,6,7,8-Tetrahydrofolate -> Dihydrolipoamide C8H17NOS2 + 5,10-Methylenetetrahydrofolate + Ammonium  (cytosol)

44. L-cysteine (CYS), EC 4.2.1.22, 4.4.1.1
   Hydrogen sulfide + L-Serine -> L-Cysteine + H2O  (cytosol)

45. Dihydrolipoamide dehydrogenase (LPD5)
   Dihydrolipoyl carrier protein LarG + NAD+ -> H+ + Lipoyl carrier protein LarG + NADH  (cytosol)

46. Dimethylglycine dehydrogenase, mitochondrial (DMGDHm)
   N,N-Dimethylglycine + FAD + H2O -> FADH2 + Formaldehyde + Sarcosine C3H7NO2  (mitochondrion)

47. Glycine N-methyltransferase (GNMT), EC 2.1.1.156, 2.1.1.162, 2.1.1.20
   S-Adenosyl-L-methionine + Glycine -> S-Adenosyl-L-homocysteine + H+ + Sarcosine C3H7NO2  (cytosol)

48. CAOPT
   Aminoacetone + O2 -> Hydrogen peroxide + Methylglyoxal + Ammonia  (cytosol)

49. Aldose reductase (ALR), EC 1.2.1.19, 1.2.1.23, 1.2.1.49
   H2O + Methylglyoxal + NADP+ -> 2 H+ + NADPH + Pyruvate  (cytosol)

50. SERDA
   L-Serine -> 2-aminoprop-2-enoate + H2O + H+  (cytosol)

51. APDH
   2-aminoprop-2-enoate + H2O + H+ -> Ammonium + Pyruvate  (cytosol)

52. CHOLD3
   Choline C5H14NO + NADP+ -> Betaine aldehyde + H+ + NADPH  (cytosol)

53. Betaine-aldehyde dehydrogenase (BETALDHx), EC 1.2.1.8
   Betaine aldehyde + H2O + NAD+ -> Glycine betaine + 2 H+ + NADH  (cytosol)

54. Betaine-homocysteine S-methyltransferase (BHMT), EC 2.1.1.5
   Glycine betaine + L-Homocysteine -> N,N-Dimethylglycine + L-Methionine  (cytosol)

55. DMGDH
   N,N-Dimethylglycine + FAD + H2O -> FADH2 + Formaldehyde + Sarcosine C3H7NO2  (cytosol)

56. BEF
   Betaine aldehyde + FAD + H2O -> FADH2 + Glycine betaine + 2 H+  (cytosol)

57. ALAS
   Glycine + H+ + Succinyl-CoA -> 5-Amino-4-oxopentanoate + CO2 + CoA  (cytosol)